5-aminoimidazole ribonucleotide biosynthesis II in an organism or community that the file does not name
Subsystem of Oxford Tomato Core Model (nadinetoepfer/mmon-gcm), a genome-scale metabolic model of an organism or community that the file does not name. It holds 4 reactions.

- 0.8 PRPP + 0.2 aPRPP + L-Glutamine + H2O => 2.15 H+ + L-Glutamate + 0.5 5-P-BETA-D-RIBOSYL-AMINE + 0.55 PPi + 0.5 5-P-BETA-D-RIBOSYL-AMINE + 0.45 bPPI in the plastid. PRPPAMIDOTRANS-RXN:Amidophosphoribosyltransferase (EC 2.4.2.14), no gene assigned.
- 0.18 H+ + 0.9 ATP + 0.1 aATP + 0.5 5-P-BETA-D-RIBOSYL-AMINE + 0.5 5-P-BETA-D-RIBOSYL-AMINE + Glycine => 0.42 5-PHOSPHO-RIBOSYL-GLYCINEAMIDE + 0.2 aADP + 0.8 ADP + 0.58 5-PHOSPHO-RIBOSYL-GLYCINEAMIDE + Pi in the plastid. GLYRIBONUCSYN-RXN:Phosphoribosylamine--glycine ligase (EC 6.3.4.13), no gene assigned.
- 0.1 aATP + H2O + 0.9 ATP + 5-P-RIBOSYL-N-FORMYLGLYCINEAMIDE + L-Glutamine => 0.8 ADP + 1.7 H+ + Pi + L-Glutamate + 0.2 aADP + 0.2 5-PHOSPHORIBOSYL-N-FORMYLGLYCINEAMIDINE + 0.8 5-PHOSPHORIBOSYL-N-FORMYLGLYCINEAMIDINE in the plastid. FGAMSYN-RXN:phosphoribosylformylglycinamidine synthetase (EC 6.3.5.3), no gene assigned.
- 0.1 aATP + 0.8 5-PHOSPHORIBOSYL-N-FORMYLGLYCINEAMIDINE + 0.9 ATP + 0.2 5-PHOSPHORIBOSYL-N-FORMYLGLYCINEAMIDINE => 0.8 ADP + 0.64 H+ + 0.54 5-PHOSPHORIBOSYL-5-AMINOIMIDAZOLE + 0.2 aADP + 0.46 5-PHOSPHORIBOSYL-5-AMINOIMIDAZOLE + Pi in the plastid. AIRS-RXN:NIL (EC 6.3.3.1), no gene assigned.